Path2Models BMID000000141026: genome-scale metabolic model of Methylococcus capsulatus (strain ATCC 33009 / NCIMB 11132 / Bath)
Generated automatically from KEGG and MetaCyc with the SuBliMinaL Toolbox for the Path2Models project (PMID 24180668). The file also holds 948 placeholder transport steps without genes, one for each metabolite, which are not listed.

The model has 909 reactions, 1838 metabolites and 589 genes. Metabolites by compartment: intracellular 903, extracellular 902, biomass 33.
The model assigns no subsystems; reactions are grouped by the KEGG pathway of their KEGG reaction, so a group may be only a fragment of its pathway. Arrows are two-way because the pipeline did not curate directions.

Subsystems (reactions, genes):
- Purine metabolism: 70, 56
- Pyrimidine metabolism: 46, 43
- Fatty acid biosynthesis: 44, 16
- Porphyrin and chlorophyll metabolism: 41, 31
- Cysteine and methionine metabolism: 35, 26
- Arginine and proline metabolism: 34, 31
- Methane metabolism: 33, 62
- Glycolysis / Gluconeogenesis: 33, 28
- Pyruvate metabolism: 29, 34
- Phenylalanine, tyrosine and tryptophan biosynthesis: 29, 18
- Folate biosynthesis: 27, 18
- Alanine, aspartate and glutamate metabolism: 25, 21
- Amino sugar and nucleotide sugar metabolism: 24, 20
- Valine, leucine and isoleucine biosynthesis: 24, 11
- Citrate cycle (TCA cycle): 23, 23
- Glycine, serine and threonine metabolism: 23, 21
- Carbon fixation pathways in prokaryotes: 23, 40
- Nitrogen metabolism: 23, 23
- Aminoacyl-tRNA biosynthesis: 22, 25
- Pentose phosphate pathway: 21, 21
- Glyoxylate and dicarboxylate metabolism: 21, 27
- One carbon pool by folate: 21, 12
- Carbon fixation in photosynthetic organisms: 20, 19
- Reactions with no subsystem: 20, 48
- Ubiquinone and other terpenoid-quinone biosynthesis: 20, 13
- Starch and sucrose metabolism: 19, 18
- Pantothenate and CoA biosynthesis: 19, 15
- Glycerophospholipid metabolism: 18, 14
- Lipopolysaccharide biosynthesis: 17, 13
- Biotin metabolism: 17, 13
- Glutathione metabolism: 15, 13
- Lysine biosynthesis: 15, 13
- Nicotinate and nicotinamide metabolism: 15, 14
- Terpenoid backbone biosynthesis: 15, 11
- Peptidoglycan biosynthesis: 14, 10
- Sulfur metabolism: 13, 13
- Fructose and mannose metabolism: 12, 7
- Steroid biosynthesis: 12, 3
- Cyanoamino acid metabolism: 12, 6
- Galactose metabolism: 11, 9
- Riboflavin metabolism: 11, 8
- Valine, leucine and isoleucine degradation: 10, 6
- Biosynthesis of unsaturated fatty acids: 10, 10
- Histidine metabolism: 10, 12
- Aminobenzoate degradation: 9, 7
- Thiamine metabolism: 9, 10
- C5-Branched dibasic acid metabolism: 8, 10
- Phenylalanine metabolism: 8, 5
- Selenocompound metabolism: 8, 8
- Propanoate metabolism: 7, 9
- Butanoate metabolism: 7, 13
- Streptomycin biosynthesis: 7, 10
- Chloroalkane and chloroalkene degradation: 7, 9
- Tyrosine metabolism: 6, 4
- D-Glutamine and D-glutamate metabolism: 6, 9
- Glycerolipid metabolism: 6, 8
- Inositol phosphate metabolism: 4, 3
- Taurine and hypotaurine metabolism: 4, 9
- Bisphenol degradation: 4, 1
- Polyketide sugar unit biosynthesis: 4, 5
- Dioxin degradation: 4, 1
- Toluene degradation: 4, 4
- Nitrotoluene degradation: 4, 3
- Vitamin B6 metabolism: 4, 4
- Lipoic acid metabolism: 4, 2
- Sesquiterpenoid and triterpenoid biosynthesis: 4, 2
- Pentose and glucuronate interconversions: 3, 3
- Glucosinolate biosynthesis: 3, 1
- Lysine degradation: 3, 3
- beta-Alanine metabolism: 3, 4
- Tryptophan metabolism: 3, 3
- D-Arginine and D-ornithine metabolism: 3, 1
- D-Alanine metabolism: 3, 3
- Arachidonic acid metabolism: 3, 2
- Fatty acid degradation: 2, 3
- Penicillin and cephalosporin biosynthesis: 2, 2
- Novobiocin biosynthesis: 2, 3
- Isoquinoline alkaloid biosynthesis: 2, 2
- Tropane, piperidine and pyridine alkaloid biosynthesis: 2, 2
- Naphthalene degradation: 2, 1
- Limonene and pinene degradation: 2, 1
- Retinol metabolism: 2, 1
- Ascorbate and aldarate metabolism: 1, 1
- Benzoxazinoid biosynthesis: 1, 1
- Butirosin and neomycin biosynthesis: 1, 1
- Biosynthesis of vancomycin group antibiotics: 1, 2
- Tetracycline biosynthesis: 1, 4
- Aflatoxin biosynthesis: 1, 4
- Carotenoid biosynthesis: 1, 1
- Fatty acid elongation: 1, 3
- Zeatin biosynthesis: 1, 1
- N-Glycan biosynthesis: 1, 1
- Ethylbenzene degradation: 1, 1
- Phenylpropanoid biosynthesis: 1, 1
- Stilbenoid, diarylheptanoid and gingerol biosynthesis: 1, 1
- Biosynthesis of ansamycins: 1, 1
- Phosphonate and phosphinate metabolism: 1, 1
- Polycyclic aromatic hydrocarbon degradation: 1, 1
- Chlorocyclohexane and chlorobenzene degradation: 1, 1
- Benzoate degradation: 1, 1
- Xylene degradation: 1, 1
- Styrene degradation: 1, 1

Biomass reaction BIOMASS_REACTION: glycine + L-tyrosine zwitterion + L-aspartate(1-) + L-lysinium(1+) + L-threonine zwitterion + L-isoleucine zwitterion + L-leucine zwitterion + L-valine zwitterion + L-argininium(1+) + L-asparagine zwitterion + glutamate(1-) + L-glutamine zwitterion + L-proline + L-histidine zwitterion + L-alanine zwitterion + L-serine + L-cysteine zwitterion + L-methionine zwitterion + L-phenylalanine + L-tryptophan zwitterion + AMP + GMP(3-) + CMP + UMP(2-) + dAMP + dGMP(2-) + dCMP(2-) + dTMP + glycogen + ATP => ADP + phosphate + biomass